Cardiolipin Biosynthesis CL(10:0/10:0/i-12:0/i-19:0) (SMP0175692, PW177384)

Organism: Homo sapiens
Category: Metabolic

Summary
Cardiolipin (CL) is an important component of the inner mitochondrial membrane where it constitutes about 20% of the total lipid composition. It is essential for the optimal function of numerous enzymes that are involved in mitochondrial energy metabolism (Wikipedia). Cardiolipin biosynthesis occurs mainly in the mitochondria, but there also exists an alternative synthesis route for CDP-diacylglycerol that takes place in the endoplasmic reticulum. This second route may supplement this pathway. All membrane-localized enzymes are coloured dark green in the image. First, dihydroxyacetone phosphate (or glycerone phosphate) from glycolysis is used by the cytosolic enzyme glycerol-3-phosphate dehydrogenase [NAD(+)] to synthesize sn-glycerol 3-phosphate. Second, the mitochondrial outer membrane enzyme glycerol-3-phosphate acyltransferase esterifies an acyl-group to the sn-1 position of sn-glycerol 3-phosphate to form 1-acyl-sn-glycerol 3-phosphate (lysophosphatidic acid or LPA). Third, the enzyme 1-acyl-sn-glycerol-3-phosphate acyltransferase converts LPA into phosphatidic acid (PA or 1,2-diacyl-sn-glycerol 3-phosphate) by esterifying an acyl-group to the sn-2 position of the glycerol backbone. PA is then transferred to the inner mitochondrial membrane to continue cardiolipin synthesis. Fourth, magnesium-dependent phosphatidate cytidylyltransferase catalyzes the conversion of PA into CDP-diacylglycerol. Fifth, CDP-diacylglycerol--glycerol-3-phosphate 3-phosphatidyltransferase synthesizes phosphatidylglycerophosphate (PGP). Sixth, phosphatidylglycerophosphatase and protein-tyrosine phosphatase dephosphorylates PGP to form phosphatidylglycerol (PG). Last, cardiolipin synthase catalyzes the synthesis of cardiolipin by transferring a phosphatidyl group from a second CDP-diacylglycerol to PG. It requires a divalent metal cation cofactor.

Reactions among these elements
1. Dihydroxyacetone phosphate + NADH => Glycerol 3-phosphate + NAD; catalysed by Glycerol-3-phosphate dehydrogenase [NAD(+)], cytoplasmic (GPD1)
2. Decanoyl-CoA + Glycerol 3-phosphate => Coenzyme A + LysoPA(10:0/0:0); catalysed by Glycerol-3-phosphate acyltransferase (GPAM), glycerol-3-phosphate acyltransferase
3. LysoPA(10:0/0:0) + Decanoyl-CoA => Coenzyme A + PA(10:0/10:0); catalysed by 1-Acyl-sn-glycerol-3-phosphate acyltransferase epsilon

Proteins
Glycerol-3-phosphate dehydrogenase [NAD(+)], cytoplasmic (GPD1, P21695); 1-Acyl-sn-glycerol-3-phosphate acyltransferase epsilon (AGPAT5, Q9NUQ2); Phosphatidate cytidylyltransferase 2 (CDS2, O95674); CDP-diacylglycerol--glycerol-3-phosphate 3-phosphatidyltransferase, mitochondrial (PGS1, Q32NB8); Phosphatidylglycerophosphatase and protein-tyrosine phosphatase 1 (PTPMT1, Q8WUK0); Cardiolipin synthase (CRLS1, Q9UJA2); Glycerol-3-phosphate acyltransferase

Genes in the diagram
GPAM

Metabolites
CDP-DG(10:0/10:0); CDP-DG(i-12:0/i-19:0); Coenzyme A; Cytidine monophosphate; Cytidine triphosphate; Decanoyl-CoA; Dihydroxyacetone phosphate; Glycerol 3-phosphate; Hydrogen Ion; LysoPA(10:0/0:0); NAD; NADH; PA(10:0/10:0); PG(16:0/16:0); PGP(10:0/10:0); Phosphate; Pyrophosphate; Water

References
PMID 24549054, PMID 7772607, PMID 14702039, PMID 17974005, PMID 15164054, PMID 10997877